iCN718 strain model 470.3354: Arginine and proline metabolism
Organism: Acinetobacter baumannii strain 470.3354
18 reactions and 13 genes.

reaction | equation | compartment | EC | gene rule | PMID
Arginine succinyltransferase | L-Arginine + Succinyl-CoA -> Coenzyme A + H+ + N2-Succinyl-L-arginine | cytosol | 2.3.1.109 | ABAYE0353 | -
Succinylarginine dihydrolase | 2 H2O + 2 H+ + N2-Succinyl-L-arginine -> CO2 + 2 Ammonium + N2-Succinyl-L-ornithine | cytosol | 3.5.3.23 | ABAYE0355 | -
Succinylornithine transaminase | 2-Oxoglutarate + N2-Succinyl-L-ornithine -> L-Glutamate + N2-Succinyl-L-glutamate 5-semialdehyde | cytosol | 2.6.1.81 | ABAYE0352 | -
P5CCD | L-Glutamate + H+ + Nicotinamide adenine dinucleotide - reduced -> L-Glutamate 5-semialdehyde + Nicotinamide adenine dinucleotide + Phosphate | cytosol | - | putA | -
Succinylglutamic semialdehyde dehydrogenase | H2O + Nicotinamide adenine dinucleotide + N2-Succinyl-L-glutamate 5-semialdehyde -> 2 H+ + Nicotinamide adenine dinucleotide - reduced + N2-Succinyl-L-glutamate | cytosol | 1.2.1.71 | ABAYE0354 | -
Succinylglutamate desuccinylase | H2O + N2-Succinyl-L-glutamate -> L-Glutamate + Succinate | cytosol | 3.5.1.96 | ABAYE0356 | -
Arginyl-tRNA synthetase | L-Arginine + ATP C10H12N5O13P3 + TRNA(Arg) <-> AMP C10H12N5O7P + L-Arginyl-tRNA(Arg) + Diphosphate | cytosol | 6.1.1.19 | ABAYE3732 | -
Proline dehydrogenase | Flavin adenine dinucleotide oxidized + L-Proline -> 1-Pyrroline-5-carboxylate + Flavin adenine dinucleotide reduced + H+ | cytosol | 1.5.-.-, 1.5.99.8 | putA | -
1-pyrroline-5-carboxylate dehydrogenase | 1-Pyrroline-5-carboxylate + 2 H2O + Nicotinamide adenine dinucleotide -> L-Glutamate + H+ + Nicotinamide adenine dinucleotide - reduced | cytosol | 1.2.1.88, 1.5.1.12 | putA | -
Prolyl-tRNA synthetase | ATP C10H12N5O13P3 + L-Proline + TRNA(Pro) -> AMP C10H12N5O7P + Diphosphate + L-Prolyl-tRNA(Pro) | cytosol | 6.1.1.15 | ABAYE0663 | -
L-1-pyrroline-3-hydroxy-5-carboxylate dehydrogenase | L 1 Pyrroline 3 hydroxy 5 carboxylate C5H6NO3 + 2 H2O + Nicotinamide adenine dinucleotide -> L erythro 4 Hydroxyglutamate C5H8NO5 + H+ + Nicotinamide adenine dinucleotide - reduced | cytosol | 1.2.1.88, 1.5.1, 1.5.1.12 | putA | -
L erythro 4 Hydroxyglutamate2 oxoglutarate aminotransferase | 2-Oxoglutarate + L erythro 4 Hydroxyglutamate C5H8NO5 -> 4 Hydroxy 2 oxoglutarate C5H4O6 + L-Glutamate | cytosol | 2.6.1.23 | ABAYE0951 | -
P5CDEG | L erythro 4 Hydroxyglutamate C5H8NO5 + Nicotinamide adenine dinucleotide <-> L 4 Hydroxyglutamate semialdehyde + Nicotinamide adenine dinucleotide - reduced | cytosol | - | putA | -
PY5CCR | L 1 Pyrroline 3 hydroxy 5 carboxylate C5H6NO3 + Nicotinamide adenine dinucleotide - reduced -> Trans 4 Hydroxy L proline + Nicotinamide adenine dinucleotide | cytosol | - | ABAYE2533 or ABAYE3151 | -
PY5CCR2 | L 1 Pyrroline 3 hydroxy 5 carboxylate C5H6NO3 + Nicotinamide adenine dinucleotide phosphate - reduced -> Trans 4 Hydroxy L proline + Nicotinamide adenine dinucleotide phosphate | cytosol | - | ABAYE2533 or ABAYE3151 | -
PY5CDHE | L 1 Pyrroline 3 hydroxy 5 carboxylate C5H6NO3 + 2 H2O + Nicotinamide adenine dinucleotide phosphate -> L erythro 4 Hydroxyglutamate C5H8NO5 + H+ + Nicotinamide adenine dinucleotide phosphate - reduced | cytosol | - | putA | -
CADH | Creatinine + H2O <-> Sarcosine + Urea CH4N2O | cytosol | - | p3ABAYE0029 | -
PROR | L-Proline <-> D-Proline | cytosol | - | ABAYE2385 | -

Genes: ABAYE0353, ABAYE3732, putA, ABAYE0663, ABAYE0951, ABAYE0354, ABAYE0352, ABAYE0356, ABAYE0355, ABAYE2533, ABAYE3151, p3ABAYE0029, ABAYE2385